Benzoxazinoid biosynthesis in Chlamydia trachomatis L2b/LST
Subsystem of Path2Models BMID000000142088, a genome-scale metabolic model of Chlamydia trachomatis L2b/LST. It holds 1 reaction and 2 genes.
The model assigns no subsystems; reactions are grouped by the KEGG pathway of their KEGG reaction, so a group may be only a fragment of its pathway. Arrows are two-way because the pipeline did not curate directions.

reaction | equation | compartment | EC | gene rule | PMID
(1S,2R)-1-C-(indol-3-yl)glycerol 3-phosphate D-glyceraldehyde-3-phosphate-lyase | indole + D-glyceraldehyde 3-phosphate <=> (1S,2R)-1-C-(indol-3-yl)glycerol 3-phosphate(2-) | intracellular | 4.1.2.8, 4.2.1.20 | L2BLST_00171 or MetaCyc_GJU4_176_MONOMER | -